model_3HP (SysBioChalmers/workshops): Glycerophospholipid metabolism (part 3 of 5)
Organism: Saccharomyces cerevisiae S288C
572 reactions and 41 genes.

228. MLCL (2-18:1, 3-16:0, 4-16:1):PC (1-18:1, 2-16:1) acyltransferase, mitochondrial membrane, EC 2.3.1.23
   monolysocardiolipin (2-18:1, 3-16:0, 4-16:1) + phosphatidylcholine (1-18:1, 2-16:1) <-> cardiolipin (1-16:1, 2-18:1, 3-16:0, 4-16:1) + 1-acylglycerophosphocholine (18:1)  (mitochondrial membrane)
   Genes: TAZ1 [YPR140W]

229. MLCL (2-18:1, 3-16:0, 4-16:1):PC (1-16:0, 2-16:1) acyltransferase, mitochondrial membrane, EC 2.3.1.23
   monolysocardiolipin (2-18:1, 3-16:0, 4-16:1) + phosphatidylcholine (1-16:0, 2-16:1) <-> cardiolipin (1-16:1, 2-18:1, 3-16:0, 4-16:1) + 1-acylglycerophosphocholine (16:0)  (mitochondrial membrane)
   Genes: TAZ1 [YPR140W]

230. MLCL (2-18:1, 3-16:0, 4-16:1):PC (1-18:0, 2-16:1) acyltransferase, mitochondrial membrane, EC 2.3.1.23
   monolysocardiolipin (2-18:1, 3-16:0, 4-16:1) + phosphatidylcholine (1-18:0, 2-16:1) <-> cardiolipin (1-16:1, 2-18:1, 3-16:0, 4-16:1) + 1-acylglycerophosphocholine (18:0)  (mitochondrial membrane)
   Genes: TAZ1 [YPR140W]

231. MLCL (2-18:1, 3-16:0, 4-16:1):PC (1-18:0, 2-18:1) acyltransferase, mitochondrial membrane, EC 2.3.1.23
   monolysocardiolipin (2-18:1, 3-16:0, 4-16:1) + phosphatidylcholine (1-18:0, 2-18:1) <-> 1-acylglycerophosphocholine (18:0) + cardiolipin (1-18:1, 2-18:1, 3-16:0, 4-16:1)  (mitochondrial membrane)
   Genes: TAZ1 [YPR140W]

232. MLCL (2-18:1, 3-16:1, 4-16:1):PC (1-18:0, 2-18:1) acyltransferase, mitochondrial membrane, EC 2.3.1.23
   monolysocardiolipin (2-18:1, 3-16:1, 4-16:1) + phosphatidylcholine (1-18:0, 2-18:1) <-> 1-acylglycerophosphocholine (18:0) + cardiolipin (1-18:1, 2-18:1, 3-16:1, 4-16:1)  (mitochondrial membrane)
   Genes: TAZ1 [YPR140W]

233. MLCL (2-18:1, 3-18:0, 4-16:1):PC (1-18:0, 2-16:1) acyltransferase, mitochondrial membrane, EC 2.3.1.23
   monolysocardiolipin (2-18:1, 3-18:0, 4-16:1) + phosphatidylcholine (1-18:0, 2-16:1) <-> cardiolipin (1-16:1, 2-18:1, 3-18:0, 4-16:1) + 1-acylglycerophosphocholine (18:0)  (mitochondrial membrane)
   Genes: TAZ1 [YPR140W]

234. CL (1-16:1, 2-18:1, 3-18:0, 4-16:1) phospholipase (3-position), mitochondrial membrane, EC 3.5.1.-
   H2O + cardiolipin (1-16:1, 2-18:1, 3-18:0, 4-16:1) -> H+ + stearate + monolysocardiolipin (1-16:1, 2-18:1, 4-16:1)  (mitochondrial membrane)
   Genes: CLD1 [YGR110W]

235. MLCL (1-16:1, 2-18:1, 4-16:1):PC (1-16:0, 2-18:1) acyltransferase, mitochondrial membrane, EC 2.3.1.23
   monolysocardiolipin (1-16:1, 2-18:1, 4-16:1) + phosphatidylcholine (1-16:0, 2-18:1) <-> cardiolipin (1-16:1, 2-18:1, 3-18:1, 4-16:1) + 1-acylglycerophosphocholine (16:0)  (mitochondrial membrane)
   Genes: TAZ1 [YPR140W]

236. MLCL (2-18:1, 3-18:1, 4-16:1):PC (1-16:0, 2-16:1) acyltransferase, mitochondrial membrane, EC 2.3.1.23
   monolysocardiolipin (2-18:1, 3-18:1, 4-16:1) + phosphatidylcholine (1-16:0, 2-16:1) <-> cardiolipin (1-16:1, 2-18:1, 3-18:1, 4-16:1) + 1-acylglycerophosphocholine (16:0)  (mitochondrial membrane)
   Genes: TAZ1 [YPR140W]

237. MLCL (2-18:1, 3-18:1, 4-16:1):PC (1-16:1, 2-16:1) acyltransferase, mitochondrial membrane, EC 2.3.1.23
   monolysocardiolipin (2-18:1, 3-18:1, 4-16:1) + phosphatidylcholine (1-16:1, 2-16:1) <-> cardiolipin (1-16:1, 2-18:1, 3-18:1, 4-16:1) + 1-acylglycerophosphocholine (16:1)  (mitochondrial membrane)
   Genes: TAZ1 [YPR140W]

238. MLCL (2-18:1, 3-18:1, 4-16:1):PC (1-18:0, 2-16:1) acyltransferase, mitochondrial membrane, EC 2.3.1.23
   monolysocardiolipin (2-18:1, 3-18:1, 4-16:1) + phosphatidylcholine (1-18:0, 2-16:1) <-> cardiolipin (1-16:1, 2-18:1, 3-18:1, 4-16:1) + 1-acylglycerophosphocholine (18:0)  (mitochondrial membrane)
   Genes: TAZ1 [YPR140W]

239. MLCL (2-18:1, 3-18:1, 4-16:1):PC (1-18:1, 2-16:1) acyltransferase, mitochondrial membrane, EC 2.3.1.23
   monolysocardiolipin (2-18:1, 3-18:1, 4-16:1) + phosphatidylcholine (1-18:1, 2-16:1) <-> cardiolipin (1-16:1, 2-18:1, 3-18:1, 4-16:1) + 1-acylglycerophosphocholine (18:1)  (mitochondrial membrane)
   Genes: TAZ1 [YPR140W]

240. MLCL (1-16:1, 2-18:1, 4-16:1):PC (1-16:1, 2-18:1) acyltransferase, mitochondrial membrane, EC 2.3.1.23
   monolysocardiolipin (1-16:1, 2-18:1, 4-16:1) + phosphatidylcholine (1-16:1, 2-18:1) <-> cardiolipin (1-16:1, 2-18:1, 3-18:1, 4-16:1) + 1-acylglycerophosphocholine (16:1)  (mitochondrial membrane)
   Genes: TAZ1 [YPR140W]

241. MLCL (1-16:1, 2-18:1, 4-16:1):PC (1-18:0, 2-18:1) acyltransferase, mitochondrial membrane, EC 2.3.1.23
   monolysocardiolipin (1-16:1, 2-18:1, 4-16:1) + phosphatidylcholine (1-18:0, 2-18:1) <-> cardiolipin (1-16:1, 2-18:1, 3-18:1, 4-16:1) + 1-acylglycerophosphocholine (18:0)  (mitochondrial membrane)
   Genes: TAZ1 [YPR140W]

242. MLCL (1-16:1, 2-18:1, 4-16:1):PC (1-18:1, 2-18:1) acyltransferase, mitochondrial membrane, EC 2.3.1.23
   monolysocardiolipin (1-16:1, 2-18:1, 4-16:1) + phosphatidylcholine (1-18:1, 2-18:1) <-> cardiolipin (1-16:1, 2-18:1, 3-18:1, 4-16:1) + 1-acylglycerophosphocholine (18:1)  (mitochondrial membrane)
   Genes: TAZ1 [YPR140W]

243. MLCL (2-18:1, 3-16:0, 4-16:1):PC (1-18:1, 2-18:1) acyltransferase, mitochondrial membrane, EC 2.3.1.23
   monolysocardiolipin (2-18:1, 3-16:0, 4-16:1) + phosphatidylcholine (1-18:1, 2-18:1) <-> 1-acylglycerophosphocholine (18:1) + cardiolipin (1-18:1, 2-18:1, 3-16:0, 4-16:1)  (mitochondrial membrane)
   Genes: TAZ1 [YPR140W]

244. MLCL (2-18:1, 3-16:1, 4-16:1):PC (1-18:1, 2-18:1) acyltransferase, mitochondrial membrane, EC 2.3.1.23
   monolysocardiolipin (2-18:1, 3-16:1, 4-16:1) + phosphatidylcholine (1-18:1, 2-18:1) <-> 1-acylglycerophosphocholine (18:1) + cardiolipin (1-18:1, 2-18:1, 3-16:1, 4-16:1)  (mitochondrial membrane)
   Genes: TAZ1 [YPR140W]

245. MLCL (2-18:1, 3-18:0, 4-16:1):PC (1-18:1, 2-16:1) acyltransferase, mitochondrial membrane, EC 2.3.1.23
   monolysocardiolipin (2-18:1, 3-18:0, 4-16:1) + phosphatidylcholine (1-18:1, 2-16:1) <-> cardiolipin (1-16:1, 2-18:1, 3-18:0, 4-16:1) + 1-acylglycerophosphocholine (18:1)  (mitochondrial membrane)
   Genes: TAZ1 [YPR140W]

246. MLCL (2-18:1, 3-18:0, 4-16:1):PC (1-16:0, 2-16:1) acyltransferase, mitochondrial membrane, EC 2.3.1.23
   monolysocardiolipin (2-18:1, 3-18:0, 4-16:1) + phosphatidylcholine (1-16:0, 2-16:1) <-> cardiolipin (1-16:1, 2-18:1, 3-18:0, 4-16:1) + 1-acylglycerophosphocholine (16:0)  (mitochondrial membrane)
   Genes: TAZ1 [YPR140W]

247. MLCL (2-18:1, 3-18:0, 4-16:1):PC (1-16:1, 2-16:1) acyltransferase, mitochondrial membrane, EC 2.3.1.23
   monolysocardiolipin (2-18:1, 3-18:0, 4-16:1) + phosphatidylcholine (1-16:1, 2-16:1) <-> cardiolipin (1-16:1, 2-18:1, 3-18:0, 4-16:1) + 1-acylglycerophosphocholine (16:1)  (mitochondrial membrane)
   Genes: TAZ1 [YPR140W]

248. MLCL (2-18:1, 3-16:0, 4-16:1):PC (1-16:1, 2-18:1) acyltransferase, mitochondrial membrane, EC 2.3.1.23
   monolysocardiolipin (2-18:1, 3-16:0, 4-16:1) + phosphatidylcholine (1-16:1, 2-18:1) <-> 1-acylglycerophosphocholine (16:1) + cardiolipin (1-18:1, 2-18:1, 3-16:0, 4-16:1)  (mitochondrial membrane)
   Genes: TAZ1 [YPR140W]

249. MLCL (2-18:1, 3-16:1, 4-16:1):PC (1-16:1, 2-18:1) acyltransferase, mitochondrial membrane, EC 2.3.1.23
   monolysocardiolipin (2-18:1, 3-16:1, 4-16:1) + phosphatidylcholine (1-16:1, 2-18:1) <-> 1-acylglycerophosphocholine (16:1) + cardiolipin (1-18:1, 2-18:1, 3-16:1, 4-16:1)  (mitochondrial membrane)
   Genes: TAZ1 [YPR140W]

250. MLCL (2-18:1, 3-18:0, 4-16:1):PC (1-16:1, 2-18:1) acyltransferase, mitochondrial membrane, EC 2.3.1.23
   monolysocardiolipin (2-18:1, 3-18:0, 4-16:1) + phosphatidylcholine (1-16:1, 2-18:1) <-> 1-acylglycerophosphocholine (16:1) + cardiolipin (1-18:1, 2-18:1, 3-18:0, 4-16:1)  (mitochondrial membrane)
   Genes: TAZ1 [YPR140W]

251. MLCL (2-18:1, 3-18:1, 4-16:1):PC (1-16:1, 2-18:1) acyltransferase, mitochondrial membrane, EC 2.3.1.23
   monolysocardiolipin (2-18:1, 3-18:1, 4-16:1) + phosphatidylcholine (1-16:1, 2-18:1) <-> 1-acylglycerophosphocholine (16:1) + cardiolipin (1-18:1, 2-18:1, 3-18:1, 4-16:1)  (mitochondrial membrane)
   Genes: TAZ1 [YPR140W]

252. MLCL (2-18:1, 3-16:0, 4-18:1):PC (1-16:1, 2-16:1) acyltransferase, mitochondrial membrane, EC 2.3.1.23
   monolysocardiolipin (2-18:1, 3-16:0, 4-18:1) + phosphatidylcholine (1-16:1, 2-16:1) <-> cardiolipin (1-16:1, 2-18:1, 3-16:0, 4-18:1) + 1-acylglycerophosphocholine (16:1)  (mitochondrial membrane)
   Genes: TAZ1 [YPR140W]

253. CL (1-16:1, 2-18:1, 3-16:0, 4-18:1) phospholipase (3-position), mitochondrial membrane, EC 3.5.1.-
   H2O + cardiolipin (1-16:1, 2-18:1, 3-16:0, 4-18:1) -> H+ + palmitate + monolysocardiolipin (1-16:1, 2-18:1, 4-18:1)  (mitochondrial membrane)
   Genes: CLD1 [YGR110W]

254. MLCL (1-16:1, 2-18:1, 4-18:1):PC (1-16:0, 2-16:1) acyltransferase, mitochondrial membrane, EC 2.3.1.23
   monolysocardiolipin (1-16:1, 2-18:1, 4-18:1) + phosphatidylcholine (1-16:0, 2-16:1) <-> cardiolipin (1-16:1, 2-18:1, 3-16:1, 4-18:1) + 1-acylglycerophosphocholine (16:0)  (mitochondrial membrane)
   Genes: TAZ1 [YPR140W]

255. MLCL (2-18:1, 3-16:1, 4-18:1):PC (1-16:0, 2-16:1) acyltransferase, mitochondrial membrane, EC 2.3.1.23
   monolysocardiolipin (2-18:1, 3-16:1, 4-18:1) + phosphatidylcholine (1-16:0, 2-16:1) <-> cardiolipin (1-16:1, 2-18:1, 3-16:1, 4-18:1) + 1-acylglycerophosphocholine (16:0)  (mitochondrial membrane)
   Genes: TAZ1 [YPR140W]

256. MLCL (2-18:1, 3-16:1, 4-18:1):PC (1-16:1, 2-16:1) acyltransferase, mitochondrial membrane, EC 2.3.1.23
   monolysocardiolipin (2-18:1, 3-16:1, 4-18:1) + phosphatidylcholine (1-16:1, 2-16:1) <-> cardiolipin (1-16:1, 2-18:1, 3-16:1, 4-18:1) + 1-acylglycerophosphocholine (16:1)  (mitochondrial membrane)
   Genes: TAZ1 [YPR140W]

257. MLCL (2-18:1, 3-16:1, 4-18:1):PC (1-18:0, 2-16:1) acyltransferase, mitochondrial membrane, EC 2.3.1.23
   monolysocardiolipin (2-18:1, 3-16:1, 4-18:1) + phosphatidylcholine (1-18:0, 2-16:1) <-> cardiolipin (1-16:1, 2-18:1, 3-16:1, 4-18:1) + 1-acylglycerophosphocholine (18:0)  (mitochondrial membrane)
   Genes: TAZ1 [YPR140W]

258. MLCL (2-18:1, 3-16:1, 4-18:1):PC (1-18:1, 2-16:1) acyltransferase, mitochondrial membrane, EC 2.3.1.23
   monolysocardiolipin (2-18:1, 3-16:1, 4-18:1) + phosphatidylcholine (1-18:1, 2-16:1) <-> cardiolipin (1-16:1, 2-18:1, 3-16:1, 4-18:1) + 1-acylglycerophosphocholine (18:1)  (mitochondrial membrane)
   Genes: TAZ1 [YPR140W]

259. MLCL (1-16:1, 2-18:1, 4-18:1):PC (1-16:1, 2-16:1) acyltransferase, mitochondrial membrane, EC 2.3.1.23
   monolysocardiolipin (1-16:1, 2-18:1, 4-18:1) + phosphatidylcholine (1-16:1, 2-16:1) <-> cardiolipin (1-16:1, 2-18:1, 3-16:1, 4-18:1) + 1-acylglycerophosphocholine (16:1)  (mitochondrial membrane)
   Genes: TAZ1 [YPR140W]

260. MLCL (1-16:1, 2-18:1, 4-18:1):PC (1-18:0, 2-16:1) acyltransferase, mitochondrial membrane, EC 2.3.1.23
   monolysocardiolipin (1-16:1, 2-18:1, 4-18:1) + phosphatidylcholine (1-18:0, 2-16:1) <-> cardiolipin (1-16:1, 2-18:1, 3-16:1, 4-18:1) + 1-acylglycerophosphocholine (18:0)  (mitochondrial membrane)
   Genes: TAZ1 [YPR140W]

261. MLCL (1-16:1, 2-18:1, 4-18:1):PC (1-18:1, 2-16:1) acyltransferase, mitochondrial membrane, EC 2.3.1.23
   monolysocardiolipin (1-16:1, 2-18:1, 4-18:1) + phosphatidylcholine (1-18:1, 2-16:1) <-> cardiolipin (1-16:1, 2-18:1, 3-16:1, 4-18:1) + 1-acylglycerophosphocholine (18:1)  (mitochondrial membrane)
   Genes: TAZ1 [YPR140W]

262. MLCL (2-18:1, 3-18:0, 4-16:1):PC (1-18:1, 2-18:1) acyltransferase, mitochondrial membrane, EC 2.3.1.23
   monolysocardiolipin (2-18:1, 3-18:0, 4-16:1) + phosphatidylcholine (1-18:1, 2-18:1) <-> 1-acylglycerophosphocholine (18:1) + cardiolipin (1-18:1, 2-18:1, 3-18:0, 4-16:1)  (mitochondrial membrane)
   Genes: TAZ1 [YPR140W]

263. MLCL (2-18:1, 3-18:1, 4-16:1):PC (1-18:1, 2-18:1) acyltransferase, mitochondrial membrane, EC 2.3.1.23
   monolysocardiolipin (2-18:1, 3-18:1, 4-16:1) + phosphatidylcholine (1-18:1, 2-18:1) <-> 1-acylglycerophosphocholine (18:1) + cardiolipin (1-18:1, 2-18:1, 3-18:1, 4-16:1)  (mitochondrial membrane)
   Genes: TAZ1 [YPR140W]

264. MLCL (2-18:1, 3-16:0, 4-18:1):PC (1-18:1, 2-16:1) acyltransferase, mitochondrial membrane, EC 2.3.1.23
   monolysocardiolipin (2-18:1, 3-16:0, 4-18:1) + phosphatidylcholine (1-18:1, 2-16:1) <-> cardiolipin (1-16:1, 2-18:1, 3-16:0, 4-18:1) + 1-acylglycerophosphocholine (18:1)  (mitochondrial membrane)
   Genes: TAZ1 [YPR140W]

265. MLCL (2-18:1, 3-16:0, 4-18:1):PC (1-16:0, 2-16:1) acyltransferase, mitochondrial membrane, EC 2.3.1.23
   monolysocardiolipin (2-18:1, 3-16:0, 4-18:1) + phosphatidylcholine (1-16:0, 2-16:1) <-> cardiolipin (1-16:1, 2-18:1, 3-16:0, 4-18:1) + 1-acylglycerophosphocholine (16:0)  (mitochondrial membrane)
   Genes: TAZ1 [YPR140W]

266. MLCL (2-18:1, 3-16:0, 4-18:1):PC (1-18:0, 2-16:1) acyltransferase, mitochondrial membrane, EC 2.3.1.23
   monolysocardiolipin (2-18:1, 3-16:0, 4-18:1) + phosphatidylcholine (1-18:0, 2-16:1) <-> cardiolipin (1-16:1, 2-18:1, 3-16:0, 4-18:1) + 1-acylglycerophosphocholine (18:0)  (mitochondrial membrane)
   Genes: TAZ1 [YPR140W]

267. MLCL (2-18:1, 3-18:0, 4-16:1):PC (1-18:0, 2-18:1) acyltransferase, mitochondrial membrane, EC 2.3.1.23
   monolysocardiolipin (2-18:1, 3-18:0, 4-16:1) + phosphatidylcholine (1-18:0, 2-18:1) <-> 1-acylglycerophosphocholine (18:0) + cardiolipin (1-18:1, 2-18:1, 3-18:0, 4-16:1)  (mitochondrial membrane)
   Genes: TAZ1 [YPR140W]

268. MLCL (2-18:1, 3-18:1, 4-16:1):PC (1-18:0, 2-18:1) acyltransferase, mitochondrial membrane, EC 2.3.1.23
   monolysocardiolipin (2-18:1, 3-18:1, 4-16:1) + phosphatidylcholine (1-18:0, 2-18:1) <-> 1-acylglycerophosphocholine (18:0) + cardiolipin (1-18:1, 2-18:1, 3-18:1, 4-16:1)  (mitochondrial membrane)
   Genes: TAZ1 [YPR140W]

269. MLCL (2-18:1, 3-16:0, 4-18:1):PC (1-18:0, 2-18:1) acyltransferase, mitochondrial membrane, EC 2.3.1.23
   monolysocardiolipin (2-18:1, 3-16:0, 4-18:1) + phosphatidylcholine (1-18:0, 2-18:1) <-> 1-acylglycerophosphocholine (18:0) + cardiolipin (1-18:1, 2-18:1, 3-16:0, 4-18:1)  (mitochondrial membrane)
   Genes: TAZ1 [YPR140W]

270. MLCL (2-18:1, 3-16:1, 4-18:1):PC (1-18:0, 2-18:1) acyltransferase, mitochondrial membrane, EC 2.3.1.23
   monolysocardiolipin (2-18:1, 3-16:1, 4-18:1) + phosphatidylcholine (1-18:0, 2-18:1) <-> 1-acylglycerophosphocholine (18:0) + cardiolipin (1-18:1, 2-18:1, 3-16:1, 4-18:1)  (mitochondrial membrane)
   Genes: TAZ1 [YPR140W]

271. MLCL (1-16:0, 2-16:1, 4-16:1):PC (1-18:0, 2-16:1) acyltransferase, mitochondrial membrane, EC 2.3.1.23
   monolysocardiolipin (1-16:0, 2-16:1, 4-16:1) + phosphatidylcholine (1-18:0, 2-16:1) <-> cardiolipin (1-16:0, 2-16:1, 3-16:1, 4-16:1) + 1-acylglycerophosphocholine (18:0)  (mitochondrial membrane)
   Genes: TAZ1 [YPR140W]

272. CL (1-16:0, 2-16:1, 3-16:1, 4-16:1) phospholipase (1-position), mitochondrial membrane, EC 3.5.1.-
   H2O + cardiolipin (1-16:0, 2-16:1, 3-16:1, 4-16:1) -> H+ + palmitate + monolysocardiolipin (2-16:1, 3-16:1, 4-16:1)  (mitochondrial membrane)
   Genes: CLD1 [YGR110W]

273. MLCL (1-16:0, 2-16:1, 4-16:1):PC (1-16:0, 2-16:1) acyltransferase, mitochondrial membrane, EC 2.3.1.23
   monolysocardiolipin (1-16:0, 2-16:1, 4-16:1) + phosphatidylcholine (1-16:0, 2-16:1) <-> cardiolipin (1-16:0, 2-16:1, 3-16:1, 4-16:1) + 1-acylglycerophosphocholine (16:0)  (mitochondrial membrane)
   Genes: TAZ1 [YPR140W]

274. MLCL (1-16:0, 2-16:1, 4-16:1):PC (1-16:1, 2-16:1) acyltransferase, mitochondrial membrane, EC 2.3.1.23
   monolysocardiolipin (1-16:0, 2-16:1, 4-16:1) + phosphatidylcholine (1-16:1, 2-16:1) <-> cardiolipin (1-16:0, 2-16:1, 3-16:1, 4-16:1) + 1-acylglycerophosphocholine (16:1)  (mitochondrial membrane)
   Genes: TAZ1 [YPR140W]

275. MLCL (1-16:0, 2-16:1, 4-16:1):PC (1-18:1, 2-16:1) acyltransferase, mitochondrial membrane, EC 2.3.1.23
   monolysocardiolipin (1-16:0, 2-16:1, 4-16:1) + phosphatidylcholine (1-18:1, 2-16:1) <-> cardiolipin (1-16:0, 2-16:1, 3-16:1, 4-16:1) + 1-acylglycerophosphocholine (18:1)  (mitochondrial membrane)
   Genes: TAZ1 [YPR140W]

276. MLCL (2-18:1, 3-16:0, 4-18:1):PC (1-18:1, 2-18:1) acyltransferase, mitochondrial membrane, EC 2.3.1.23
   monolysocardiolipin (2-18:1, 3-16:0, 4-18:1) + phosphatidylcholine (1-18:1, 2-18:1) <-> 1-acylglycerophosphocholine (18:1) + cardiolipin (1-18:1, 2-18:1, 3-16:0, 4-18:1)  (mitochondrial membrane)
   Genes: TAZ1 [YPR140W]

277. MLCL (2-18:1, 3-16:1, 4-18:1):PC (1-18:1, 2-18:1) acyltransferase, mitochondrial membrane, EC 2.3.1.23
   monolysocardiolipin (2-18:1, 3-16:1, 4-18:1) + phosphatidylcholine (1-18:1, 2-18:1) <-> 1-acylglycerophosphocholine (18:1) + cardiolipin (1-18:1, 2-18:1, 3-16:1, 4-18:1)  (mitochondrial membrane)
   Genes: TAZ1 [YPR140W]

278. MLCL (1-16:0, 2-16:1, 4-16:1):PC (1-18:1, 2-18:1) acyltransferase, mitochondrial membrane, EC 2.3.1.23
   monolysocardiolipin (1-16:0, 2-16:1, 4-16:1) + phosphatidylcholine (1-18:1, 2-18:1) <-> cardiolipin (1-16:0, 2-16:1, 3-18:1, 4-16:1) + 1-acylglycerophosphocholine (18:1)  (mitochondrial membrane)
   Genes: TAZ1 [YPR140W]

279. CL (1-16:0, 2-16:1, 3-18:1, 4-16:1) phospholipase (1-position), mitochondrial membrane, EC 3.5.1.-
   H2O + cardiolipin (1-16:0, 2-16:1, 3-18:1, 4-16:1) -> H+ + palmitate + monolysocardiolipin (2-16:1, 3-18:1, 4-16:1)  (mitochondrial membrane)
   Genes: CLD1 [YGR110W]

280. MLCL (1-16:0, 2-16:1, 4-16:1):PC (1-16:0, 2-18:1) acyltransferase, mitochondrial membrane, EC 2.3.1.23
   monolysocardiolipin (1-16:0, 2-16:1, 4-16:1) + phosphatidylcholine (1-16:0, 2-18:1) <-> cardiolipin (1-16:0, 2-16:1, 3-18:1, 4-16:1) + 1-acylglycerophosphocholine (16:0)  (mitochondrial membrane)
   Genes: TAZ1 [YPR140W]

281. MLCL (1-16:0, 2-16:1, 4-16:1):PC (1-16:1, 2-18:1) acyltransferase, mitochondrial membrane, EC 2.3.1.23
   monolysocardiolipin (1-16:0, 2-16:1, 4-16:1) + phosphatidylcholine (1-16:1, 2-18:1) <-> cardiolipin (1-16:0, 2-16:1, 3-18:1, 4-16:1) + 1-acylglycerophosphocholine (16:1)  (mitochondrial membrane)
   Genes: TAZ1 [YPR140W]

282. MLCL (1-16:0, 2-16:1, 4-16:1):PC (1-18:0, 2-18:1) acyltransferase, mitochondrial membrane, EC 2.3.1.23
   monolysocardiolipin (1-16:0, 2-16:1, 4-16:1) + phosphatidylcholine (1-18:0, 2-18:1) <-> cardiolipin (1-16:0, 2-16:1, 3-18:1, 4-16:1) + 1-acylglycerophosphocholine (18:0)  (mitochondrial membrane)
   Genes: TAZ1 [YPR140W]

283. MLCL (1-16:0, 2-16:1, 4-18:1):PC (1-18:0, 2-16:1) acyltransferase, mitochondrial membrane, EC 2.3.1.23
   monolysocardiolipin (1-16:0, 2-16:1, 4-18:1) + phosphatidylcholine (1-18:0, 2-16:1) <-> cardiolipin (1-16:0, 2-16:1, 3-16:1, 4-18:1) + 1-acylglycerophosphocholine (18:0)  (mitochondrial membrane)
   Genes: TAZ1 [YPR140W]

284. CL (1-16:0, 2-16:1, 3-16:1, 4-18:1) phospholipase (1-position), mitochondrial membrane, EC 3.5.1.-
   H2O + cardiolipin (1-16:0, 2-16:1, 3-16:1, 4-18:1) -> H+ + palmitate + monolysocardiolipin (2-16:1, 3-16:1, 4-18:1)  (mitochondrial membrane)
   Genes: CLD1 [YGR110W]

285. MLCL (1-16:0, 2-16:1, 4-18:1):PC (1-16:0, 2-16:1) acyltransferase, mitochondrial membrane, EC 2.3.1.23
   monolysocardiolipin (1-16:0, 2-16:1, 4-18:1) + phosphatidylcholine (1-16:0, 2-16:1) <-> cardiolipin (1-16:0, 2-16:1, 3-16:1, 4-18:1) + 1-acylglycerophosphocholine (16:0)  (mitochondrial membrane)
   Genes: TAZ1 [YPR140W]

286. MLCL (1-16:0, 2-16:1, 4-18:1):PC (1-16:1, 2-16:1) acyltransferase, mitochondrial membrane, EC 2.3.1.23
   monolysocardiolipin (1-16:0, 2-16:1, 4-18:1) + phosphatidylcholine (1-16:1, 2-16:1) <-> cardiolipin (1-16:0, 2-16:1, 3-16:1, 4-18:1) + 1-acylglycerophosphocholine (16:1)  (mitochondrial membrane)
   Genes: TAZ1 [YPR140W]

287. MLCL (1-16:0, 2-16:1, 4-18:1):PC (1-18:1, 2-16:1) acyltransferase, mitochondrial membrane, EC 2.3.1.23
   monolysocardiolipin (1-16:0, 2-16:1, 4-18:1) + phosphatidylcholine (1-18:1, 2-16:1) <-> cardiolipin (1-16:0, 2-16:1, 3-16:1, 4-18:1) + 1-acylglycerophosphocholine (18:1)  (mitochondrial membrane)
   Genes: TAZ1 [YPR140W]

288. MLCL (1-16:0, 2-16:1, 4-18:1):PC (1-18:1, 2-18:1) acyltransferase, mitochondrial membrane, EC 2.3.1.23
   monolysocardiolipin (1-16:0, 2-16:1, 4-18:1) + phosphatidylcholine (1-18:1, 2-18:1) <-> 1-acylglycerophosphocholine (18:1) + cardiolipin (1-16:0, 2-16:1, 3-18:1, 4-18:1)  (mitochondrial membrane)
   Genes: TAZ1 [YPR140W]

289. MLCL (1-16:1, 2-16:1, 4-18:1):PC (1-18:1, 2-18:1) acyltransferase, mitochondrial membrane, EC 2.3.1.23
   monolysocardiolipin (1-16:1, 2-16:1, 4-18:1) + phosphatidylcholine (1-18:1, 2-18:1) <-> 1-acylglycerophosphocholine (18:1) + cardiolipin (1-16:1, 2-16:1, 3-18:1, 4-18:1)  (mitochondrial membrane)
   Genes: TAZ1 [YPR140W]

290. MLCL (1-18:0, 2-16:1, 4-16:1):PC (1-18:1, 2-16:1) acyltransferase, mitochondrial membrane, EC 2.3.1.23
   monolysocardiolipin (1-18:0, 2-16:1, 4-16:1) + phosphatidylcholine (1-18:1, 2-16:1) <-> cardiolipin (1-18:0, 2-16:1, 3-16:1, 4-16:1) + 1-acylglycerophosphocholine (18:1)  (mitochondrial membrane)
   Genes: TAZ1 [YPR140W]

291. CL (1-18:0, 2-16:1, 3-16:1, 4-16:1) phospholipase (1-position), mitochondrial membrane, EC 3.5.1.-
   H2O + cardiolipin (1-18:0, 2-16:1, 3-16:1, 4-16:1) -> H+ + monolysocardiolipin (2-16:1, 3-16:1, 4-16:1) + stearate  (mitochondrial membrane)
   Genes: CLD1 [YGR110W]

292. MLCL (1-18:0, 2-16:1, 4-16:1):PC (1-16:0, 2-16:1) acyltransferase, mitochondrial membrane, EC 2.3.1.23
   monolysocardiolipin (1-18:0, 2-16:1, 4-16:1) + phosphatidylcholine (1-16:0, 2-16:1) <-> cardiolipin (1-18:0, 2-16:1, 3-16:1, 4-16:1) + 1-acylglycerophosphocholine (16:0)  (mitochondrial membrane)
   Genes: TAZ1 [YPR140W]

293. MLCL (1-18:0, 2-16:1, 4-16:1):PC (1-16:1, 2-16:1) acyltransferase, mitochondrial membrane, EC 2.3.1.23
   monolysocardiolipin (1-18:0, 2-16:1, 4-16:1) + phosphatidylcholine (1-16:1, 2-16:1) <-> cardiolipin (1-18:0, 2-16:1, 3-16:1, 4-16:1) + 1-acylglycerophosphocholine (16:1)  (mitochondrial membrane)
   Genes: TAZ1 [YPR140W]

294. MLCL (1-18:0, 2-16:1, 4-16:1):PC (1-18:0, 2-16:1) acyltransferase, mitochondrial membrane, EC 2.3.1.23
   monolysocardiolipin (1-18:0, 2-16:1, 4-16:1) + phosphatidylcholine (1-18:0, 2-16:1) <-> cardiolipin (1-18:0, 2-16:1, 3-16:1, 4-16:1) + 1-acylglycerophosphocholine (18:0)  (mitochondrial membrane)
   Genes: TAZ1 [YPR140W]

295. MLCL (1-16:0, 2-16:1, 4-18:1):PC (1-18:0, 2-18:1) acyltransferase, mitochondrial membrane, EC 2.3.1.23
   monolysocardiolipin (1-16:0, 2-16:1, 4-18:1) + phosphatidylcholine (1-18:0, 2-18:1) <-> 1-acylglycerophosphocholine (18:0) + cardiolipin (1-16:0, 2-16:1, 3-18:1, 4-18:1)  (mitochondrial membrane)
   Genes: TAZ1 [YPR140W]

296. MLCL (1-16:1, 2-16:1, 4-18:1):PC (1-18:0, 2-18:1) acyltransferase, mitochondrial membrane, EC 2.3.1.23
   monolysocardiolipin (1-16:1, 2-16:1, 4-18:1) + phosphatidylcholine (1-18:0, 2-18:1) <-> 1-acylglycerophosphocholine (18:0) + cardiolipin (1-16:1, 2-16:1, 3-18:1, 4-18:1)  (mitochondrial membrane)
   Genes: TAZ1 [YPR140W]

297. MLCL (1-18:0, 2-16:1, 4-16:1):PC (1-18:0, 2-18:1) acyltransferase, mitochondrial membrane, EC 2.3.1.23
   monolysocardiolipin (1-18:0, 2-16:1, 4-16:1) + phosphatidylcholine (1-18:0, 2-18:1) <-> cardiolipin (1-18:0, 2-16:1, 3-18:1, 4-16:1) + 1-acylglycerophosphocholine (18:0)  (mitochondrial membrane)
   Genes: TAZ1 [YPR140W]

298. CL (1-18:0, 2-16:1, 3-18:1, 4-16:1) phospholipase (1-position), mitochondrial membrane, EC 3.5.1.-
   H2O + cardiolipin (1-18:0, 2-16:1, 3-18:1, 4-16:1) -> H+ + monolysocardiolipin (2-16:1, 3-18:1, 4-16:1) + stearate  (mitochondrial membrane)
   Genes: CLD1 [YGR110W]

299. MLCL (1-18:0, 2-16:1, 4-16:1):PC (1-16:0, 2-18:1) acyltransferase, mitochondrial membrane, EC 2.3.1.23
   monolysocardiolipin (1-18:0, 2-16:1, 4-16:1) + phosphatidylcholine (1-16:0, 2-18:1) <-> cardiolipin (1-18:0, 2-16:1, 3-18:1, 4-16:1) + 1-acylglycerophosphocholine (16:0)  (mitochondrial membrane)
   Genes: TAZ1 [YPR140W]

300. MLCL (1-18:0, 2-16:1, 4-16:1):PC (1-16:1, 2-18:1) acyltransferase, mitochondrial membrane, EC 2.3.1.23
   monolysocardiolipin (1-18:0, 2-16:1, 4-16:1) + phosphatidylcholine (1-16:1, 2-18:1) <-> cardiolipin (1-18:0, 2-16:1, 3-18:1, 4-16:1) + 1-acylglycerophosphocholine (16:1)  (mitochondrial membrane)
   Genes: TAZ1 [YPR140W]

301. MLCL (1-18:0, 2-16:1, 4-16:1):PC (1-18:1, 2-18:1) acyltransferase, mitochondrial membrane, EC 2.3.1.23
   monolysocardiolipin (1-18:0, 2-16:1, 4-16:1) + phosphatidylcholine (1-18:1, 2-18:1) <-> cardiolipin (1-18:0, 2-16:1, 3-18:1, 4-16:1) + 1-acylglycerophosphocholine (18:1)  (mitochondrial membrane)
   Genes: TAZ1 [YPR140W]

302. MLCL (1-18:0, 2-16:1, 4-18:1):PC (1-18:1, 2-16:1) acyltransferase, mitochondrial membrane, EC 2.3.1.23
   monolysocardiolipin (1-18:0, 2-16:1, 4-18:1) + phosphatidylcholine (1-18:1, 2-16:1) <-> cardiolipin (1-18:0, 2-16:1, 3-16:1, 4-18:1) + 1-acylglycerophosphocholine (18:1)  (mitochondrial membrane)
   Genes: TAZ1 [YPR140W]

303. CL (1-18:0, 2-16:1, 3-16:1, 4-18:1) phospholipase (1-position), mitochondrial membrane, EC 3.5.1.-
   H2O + cardiolipin (1-18:0, 2-16:1, 3-16:1, 4-18:1) -> H+ + monolysocardiolipin (2-16:1, 3-16:1, 4-18:1) + stearate  (mitochondrial membrane)
   Genes: CLD1 [YGR110W]

304. MLCL (1-18:0, 2-16:1, 4-18:1):PC (1-16:0, 2-16:1) acyltransferase, mitochondrial membrane, EC 2.3.1.23
   monolysocardiolipin (1-18:0, 2-16:1, 4-18:1) + phosphatidylcholine (1-16:0, 2-16:1) <-> cardiolipin (1-18:0, 2-16:1, 3-16:1, 4-18:1) + 1-acylglycerophosphocholine (16:0)  (mitochondrial membrane)
   Genes: TAZ1 [YPR140W]

305. MLCL (1-18:0, 2-16:1, 4-18:1):PC (1-16:1, 2-16:1) acyltransferase, mitochondrial membrane, EC 2.3.1.23
   monolysocardiolipin (1-18:0, 2-16:1, 4-18:1) + phosphatidylcholine (1-16:1, 2-16:1) <-> cardiolipin (1-18:0, 2-16:1, 3-16:1, 4-18:1) + 1-acylglycerophosphocholine (16:1)  (mitochondrial membrane)
   Genes: TAZ1 [YPR140W]

306. MLCL (1-18:0, 2-16:1, 4-18:1):PC (1-18:0, 2-16:1) acyltransferase, mitochondrial membrane, EC 2.3.1.23
   monolysocardiolipin (1-18:0, 2-16:1, 4-18:1) + phosphatidylcholine (1-18:0, 2-16:1) <-> cardiolipin (1-18:0, 2-16:1, 3-16:1, 4-18:1) + 1-acylglycerophosphocholine (18:0)  (mitochondrial membrane)
   Genes: TAZ1 [YPR140W]

307. MLCL (1-18:0, 2-16:1, 4-18:1):PC (1-18:0, 2-18:1) acyltransferase, mitochondrial membrane, EC 2.3.1.23
   monolysocardiolipin (1-18:0, 2-16:1, 4-18:1) + phosphatidylcholine (1-18:0, 2-18:1) <-> 1-acylglycerophosphocholine (18:0) + cardiolipin (1-18:0, 2-16:1, 3-18:1, 4-18:1)  (mitochondrial membrane)
   Genes: TAZ1 [YPR140W]

308. MLCL (1-18:1, 2-16:1, 4-18:1):PC (1-18:0, 2-18:1) acyltransferase, mitochondrial membrane, EC 2.3.1.23
   monolysocardiolipin (1-18:1, 2-16:1, 4-18:1) + phosphatidylcholine (1-18:0, 2-18:1) <-> 1-acylglycerophosphocholine (18:0) + cardiolipin (1-18:1, 2-16:1, 3-18:1, 4-18:1)  (mitochondrial membrane)
   Genes: TAZ1 [YPR140W]

309. MLCL (1-16:0, 2-18:1, 4-16:1):PC (1-18:0, 2-16:1) acyltransferase, mitochondrial membrane, EC 2.3.1.23
   monolysocardiolipin (1-16:0, 2-18:1, 4-16:1) + phosphatidylcholine (1-18:0, 2-16:1) <-> cardiolipin (1-16:0, 2-18:1, 3-16:1, 4-16:1) + 1-acylglycerophosphocholine (18:0)  (mitochondrial membrane)
   Genes: TAZ1 [YPR140W]

310. CL (1-16:0, 2-18:1, 3-16:1, 4-16:1) phospholipase (1-position), mitochondrial membrane, EC 3.5.1.-
   H2O + cardiolipin (1-16:0, 2-18:1, 3-16:1, 4-16:1) -> H+ + palmitate + monolysocardiolipin (2-18:1, 3-16:1, 4-16:1)  (mitochondrial membrane)
   Genes: CLD1 [YGR110W]

311. MLCL (2-18:1, 3-16:1, 4-16:1):PC (1-16:0, 2-18:1) acyltransferase, mitochondrial membrane, EC 2.3.1.23
   monolysocardiolipin (2-18:1, 3-16:1, 4-16:1) + phosphatidylcholine (1-16:0, 2-18:1) <-> 1-acylglycerophosphocholine (16:0) + cardiolipin (1-18:1, 2-18:1, 3-16:1, 4-16:1)  (mitochondrial membrane)
   Genes: TAZ1 [YPR140W]

312. MLCL (2-18:1, 3-16:0, 4-16:1):PC (1-16:0, 2-18:1) acyltransferase, mitochondrial membrane, EC 2.3.1.23
   monolysocardiolipin (2-18:1, 3-16:0, 4-16:1) + phosphatidylcholine (1-16:0, 2-18:1) <-> 1-acylglycerophosphocholine (16:0) + cardiolipin (1-18:1, 2-18:1, 3-16:0, 4-16:1)  (mitochondrial membrane)
   Genes: TAZ1 [YPR140W]

313. MLCL (2-18:1, 3-18:0, 4-16:1):PC (1-16:0, 2-18:1) acyltransferase, mitochondrial membrane, EC 2.3.1.23
   monolysocardiolipin (2-18:1, 3-18:0, 4-16:1) + phosphatidylcholine (1-16:0, 2-18:1) <-> 1-acylglycerophosphocholine (16:0) + cardiolipin (1-18:1, 2-18:1, 3-18:0, 4-16:1)  (mitochondrial membrane)
   Genes: TAZ1 [YPR140W]

314. MLCL (2-18:1, 3-18:1, 4-16:1):PC (1-16:0, 2-18:1) acyltransferase, mitochondrial membrane, EC 2.3.1.23
   monolysocardiolipin (2-18:1, 3-18:1, 4-16:1) + phosphatidylcholine (1-16:0, 2-18:1) <-> 1-acylglycerophosphocholine (16:0) + cardiolipin (1-18:1, 2-18:1, 3-18:1, 4-16:1)  (mitochondrial membrane)
   Genes: TAZ1 [YPR140W]

315. MLCL (2-18:1, 3-16:0, 4-18:1):PC (1-16:0, 2-18:1) acyltransferase, mitochondrial membrane, EC 2.3.1.23
   monolysocardiolipin (2-18:1, 3-16:0, 4-18:1) + phosphatidylcholine (1-16:0, 2-18:1) <-> 1-acylglycerophosphocholine (16:0) + cardiolipin (1-18:1, 2-18:1, 3-16:0, 4-18:1)  (mitochondrial membrane)
   Genes: TAZ1 [YPR140W]

316. MLCL (2-18:1, 3-16:1, 4-18:1):PC (1-16:0, 2-18:1) acyltransferase, mitochondrial membrane, EC 2.3.1.23
   monolysocardiolipin (2-18:1, 3-16:1, 4-18:1) + phosphatidylcholine (1-16:0, 2-18:1) <-> 1-acylglycerophosphocholine (16:0) + cardiolipin (1-18:1, 2-18:1, 3-16:1, 4-18:1)  (mitochondrial membrane)
   Genes: TAZ1 [YPR140W]

317. MLCL (1-16:0, 2-16:1, 4-18:1):PC (1-16:0, 2-18:1) acyltransferase, mitochondrial membrane, EC 2.3.1.23
   monolysocardiolipin (1-16:0, 2-16:1, 4-18:1) + phosphatidylcholine (1-16:0, 2-18:1) <-> 1-acylglycerophosphocholine (16:0) + cardiolipin (1-16:0, 2-16:1, 3-18:1, 4-18:1)  (mitochondrial membrane)
   Genes: TAZ1 [YPR140W]

318. MLCL (1-16:1, 2-16:1, 4-18:1):PC (1-16:0, 2-18:1) acyltransferase, mitochondrial membrane, EC 2.3.1.23
   monolysocardiolipin (1-16:1, 2-16:1, 4-18:1) + phosphatidylcholine (1-16:0, 2-18:1) <-> 1-acylglycerophosphocholine (16:0) + cardiolipin (1-16:1, 2-16:1, 3-18:1, 4-18:1)  (mitochondrial membrane)
   Genes: TAZ1 [YPR140W]

319. MLCL (1-18:0, 2-16:1, 4-18:1):PC (1-16:0, 2-18:1) acyltransferase, mitochondrial membrane, EC 2.3.1.23
   monolysocardiolipin (1-18:0, 2-16:1, 4-18:1) + phosphatidylcholine (1-16:0, 2-18:1) <-> 1-acylglycerophosphocholine (16:0) + cardiolipin (1-18:0, 2-16:1, 3-18:1, 4-18:1)  (mitochondrial membrane)
   Genes: TAZ1 [YPR140W]

320. MLCL (1-18:1, 2-16:1, 4-18:1):PC (1-16:0, 2-18:1) acyltransferase, mitochondrial membrane, EC 2.3.1.23
   monolysocardiolipin (1-18:1, 2-16:1, 4-18:1) + phosphatidylcholine (1-16:0, 2-18:1) <-> 1-acylglycerophosphocholine (16:0) + cardiolipin (1-18:1, 2-16:1, 3-18:1, 4-18:1)  (mitochondrial membrane)
   Genes: TAZ1 [YPR140W]

321. MLCL (1-16:0, 2-18:1, 4-16:1):PC (1-16:0, 2-16:1) acyltransferase, mitochondrial membrane, EC 2.3.1.23
   monolysocardiolipin (1-16:0, 2-18:1, 4-16:1) + phosphatidylcholine (1-16:0, 2-16:1) <-> cardiolipin (1-16:0, 2-18:1, 3-16:1, 4-16:1) + 1-acylglycerophosphocholine (16:0)  (mitochondrial membrane)
   Genes: TAZ1 [YPR140W]

322. MLCL (1-16:0, 2-18:1, 4-16:1):PC (1-16:1, 2-16:1) acyltransferase, mitochondrial membrane, EC 2.3.1.23
   monolysocardiolipin (1-16:0, 2-18:1, 4-16:1) + phosphatidylcholine (1-16:1, 2-16:1) <-> cardiolipin (1-16:0, 2-18:1, 3-16:1, 4-16:1) + 1-acylglycerophosphocholine (16:1)  (mitochondrial membrane)
   Genes: TAZ1 [YPR140W]

323. MLCL (1-16:0, 2-18:1, 4-16:1):PC (1-18:1, 2-16:1) acyltransferase, mitochondrial membrane, EC 2.3.1.23
   monolysocardiolipin (1-16:0, 2-18:1, 4-16:1) + phosphatidylcholine (1-18:1, 2-16:1) <-> cardiolipin (1-16:0, 2-18:1, 3-16:1, 4-16:1) + 1-acylglycerophosphocholine (18:1)  (mitochondrial membrane)
   Genes: TAZ1 [YPR140W]

324. MLCL (1-18:0, 2-16:1, 4-18:1):PC (1-18:1, 2-18:1) acyltransferase, mitochondrial membrane, EC 2.3.1.23
   monolysocardiolipin (1-18:0, 2-16:1, 4-18:1) + phosphatidylcholine (1-18:1, 2-18:1) <-> 1-acylglycerophosphocholine (18:1) + cardiolipin (1-18:0, 2-16:1, 3-18:1, 4-18:1)  (mitochondrial membrane)
   Genes: TAZ1 [YPR140W]